Glutamate metabolism in Klebsiella oxytoca 10 5248
Subsystem of AGORA2 Klebsiella oxytoca 10 5248, a genome-scale metabolic model of Klebsiella oxytoca 10 5248, version 2.01. It holds 11 reactions and 17 genes.
Reactions are grouped by the subsystem they have in other AGORA2 strains.

reaction | equation | compartment | EC | gene rule | PMID
GLUR: glutamate racemase | D-Glutamate <=> L-glutamate | cytoplasm | 5.1.1.3 | 883123.3.858.peg | -
ABTAr: 4-aminobutyrate transaminase | 4-Aminobutanoate + 2-Oxoglutarate <=> L-glutamate + Succinic semialdehyde | cytoplasm | 2.6.1.19 | HMPREF9692_RS26255 | -
ALATA_L: L-Alanine Transaminase | 2-Oxoglutarate + L-alanine <=> L-glutamate + Pyruvate | cytoplasm | 2.6.1.2 | 883123.3.2715.peg | -
GLNS: Glutamine Synthetase | ATP + L-glutamate + Ammonium => ADP + L-glutamine + H+ + phosphate | cytoplasm | 6.3.1.2 | 883123.3.960_18.peg | -
GLUN: glutaminase | L-glutamine + H2O => L-glutamate + Ammonium | cytoplasm | 1.4.1.13, 1.4.7.1, 3.5.1.2, 3.5.1.38, 4.3.3.6, 6.3.4.2, 6.3.5.2, 6.3.5.4, 6.3.5.5 | 883123.3.3651.peg or 883123.3.4804.peg | -
GLUDxi: glutamate dehydrogenase (NAD) | L-glutamate + H2O + NAD+ => 2-Oxoglutarate + H+ + NADH + Ammonium | cytoplasm | 1.4.1.4 | 883123.3.4001.peg | -
GLUDy: glutamate dehydrogenase (NADP) | L-glutamate + H2O + NADP+ <=> 2-Oxoglutarate + H+ + NADPH + Ammonium | cytoplasm | 1.4.1.4 | 883123.3.4001.peg or 883123.3.4228_8.peg | -
GLUOX: L-Glutamate:NADP+ oxidoreductase (transaminating) | 2 L-glutamate + NADP+ <=> 2-Oxoglutarate + L-glutamine + H+ + NADPH | cytoplasm | 1.4.1.13 | HMPREF9692_RS00315 and (HMPREF9692_RS08100 or HMPREF9692_RS00310 or HMPREF9692_RS04655) | -
GLUSx: glutamate synthase (NADH2) | 2-Oxoglutarate + L-glutamine + H+ + NADH => 2 L-glutamate + NAD+ | cytoplasm | 1.4.1.13 | 883123.3.1638_2.peg or 883123.3.1639_1.peg or 883123.3.2538_2.peg or 883123.3.3235_2.peg | -
P5CD: 1-pyrroline-5-carboxylate dehydrogenase | 1-Pyrroline-5-carboxylate + 2 H2O + NAD+ => L-glutamate + H+ + NADH | cytoplasm | 1.5.1.12 | HMPREF9692_RS13650 | -
PUTA3: 1-pyrroline-5-carboxylate dehydrogenase | L-Glutamate 5-semialdehyde + H2O + NAD+ => L-glutamate + 2 H+ + NADH | cytoplasm | 1.5.1.12 | HMPREF9692_RS13650 | -

Genes: HMPREF9692_RS26255, 883123.3.2715.peg, 883123.3.960_18.peg, 883123.3.4001.peg, 883123.3.4228_8.peg, 883123.3.3651.peg, 883123.3.4804.peg, HMPREF9692_RS00315, HMPREF9692_RS08100, HMPREF9692_RS00310, HMPREF9692_RS04655, 883123.3.858.peg, 883123.3.1638_2.peg, 883123.3.1639_1.peg, 883123.3.2538_2.peg, 883123.3.3235_2.peg, HMPREF9692_RS13650